AGORA2 Staphylococcus aureus M0171: Pyruvate metabolism
Organism: Staphylococcus aureus M0171
22 reactions and 26 genes.

1. aldehyde dehydrogenase (aminoacetaldehyde, nad[c]), EC 1.2.1.3
   Aminoacetaldehyde + H2O + NAD+ ⇌ Glycine + 2 H+ + NADH  (cytosol)
   Genes: B953_RS17685 or B953_RS16800
   MetaNetX MNXR27865

2. acetoin dehydrogenase, EC 1.1.1.5
   (R)-Acetoin + NAD+ → Diacetyl + H+ + NADH  (cytosol)
   Genes: B953_RS07550
   MetaNetX MNXR15024

3. 2-Oxogluterate synthase, EC 1.2.4.2, 1.8.1.4, 2.3.1.61
   CO2 + NADH + Succinyl-CoA → 2-Oxoglutarate + CoA + NAD+  (cytosol)
   Genes: B953_RS13830 or B953_RS13825
   MetaNetX MNXR595

4. alcohol dehydrogenase (glycerol), EC 1.1.1.1
   D-Glyceraldehyde + H+ + NADH ⇌ Glycerol + NAD+  (cytosol)
   Genes: B953_RS09935 or B953_RS07660
   MetaNetX MNXR68334

5. Dihydroxyacetone phosphotransferase, EC 2.7.1.121
   glycerone + Phosphoenolpyruvate → Dihydroxyacetone phosphate + Pyruvate  (cytosol)
   Genes: B953_RS10160 or B953_RS10160 or B953_RS10155 or B953_RS10150
   MetaNetX MNXR1539

6. D-Lactate Dehydrogenase, EC 1.1.1.28
   D-lactate + NAD+ ⇌ H+ + NADH + Pyruvate  (cytosol)
   Genes: B953_RS06245 or B953_RS06065
   Rhea 16372; KEGG R00704; MetaNetX MNXR101037

7. pyruvate formate lyase, EC 2.3.1.54
   CoA + Pyruvate → Acetyl-CoA + Formate  (cytosol)
   Genes: B953_RS08040 or B953_RS08045
   MetaNetX MNXR4175

8. acetaldehyde dehydrogenase (acetylating), EC 1.2.1.10
   Acetaldehyde + CoA + NAD+ ⇌ Acetyl-CoA + H+ + NADH  (cytosol)
   Genes: B953_RS07660
   MetaNetX MNXR353

9. Acetyl-CoA:carbon-dioxide ligase (ADP-forming), EC 6.4.1.2
   Acetyl-CoA + Carboxybiotin-carboxyl-carrier protein → Holocarboxylase (biotin covalent bound to Lys residue of apoC) + Malonyl-CoA  (cytosol)
   Genes: B953_RS15500 and B953_RS15495
   MetaNetX MNXR48676

10. phosphotransacetylase, EC 2.3.1.8
   Acetyl-CoA + phosphate ⇌ Acetyl phosphate + CoA  (cytosol)
   Genes: B953_RS09850
   MetaNetX MNXR4502

11. acetate kinase, EC 2.7.2.1
   Acetate + ATP ⇌ Acetyl phosphate + ADP  (cytosol)
   Genes: B953_RS15550
   MetaNetX MNXR390

12. acylphosphatase (2), EC 3.6.1.7
   Acetyl phosphate + H2O → Acetate + H+ + phosphate  (cytosol)
   Genes: B953_RS13785
   MetaNetX MNXR461

13. pyruvate oxidase, EC 1.2.2.2
   H2O + Pyruvate + Ubiquinone-8 → Acetate + CO2 + Ubiquinol-8  (cytosol)
   Genes: B953_RS06145 or B953_RS06145
   MetaNetX MNXR55841

14. pyruvate decarboxylase, EC 4.1.1.1
   H+ + Pyruvate → Acetaldehyde + CO2  (cytosol)
   Genes: B953_RS07855
   MetaNetX MNXR4550

15. Hydroxyacylglutathione Hydrolase, EC 3.1.2.6
   H2O + (R)-S-lactoylglutathionate(1-) → Reduced glutathione + H+ + D-lactate  (cytosol)
   Genes: B953_RS14760
   Rhea 25248; KEGG R01736; MetaNetX MNXR100353

16. D-Lactate dehydrogenase irreversible, EC 1.1.2.4, 1.1.2.5
   2 Ferricytochrome c + D-lactate → 2 Ferrocytochrome C + 2 H+ + Pyruvate  (cytosol)
   Genes: B953_RS06065 or B953_RS06245
   MetaNetX MNXR68632

17. D-lactate dehydrogenase, EC 1.1.2.4
   D-lactate + Ubiquinone-8 → Pyruvate + Ubiquinol-8  (cytosol)
   Genes: B953_RS06245 or B953_RS06065
   MetaNetX MNXR69308

18. Lactaldehyde Dehydrogenase, EC 1.2.1.22
   H2O + (S)-lactaldehyde + NAD+ → 2 H+ + L-lactate + NADH  (cytosol)
   Genes: B953_RS07755
   Rhea 14280; KEGG R01446; MetaNetX MNXR101018

19. L-Lactate dehydrogenase, irreversible
   2 Ferricytochrome c + L-lactate → 2 Ferrocytochrome C + 2 H+ + Pyruvate  (cytosol)
   Genes: B953_RS06455 or B953_RS08115

20. L-Lactate dehydrogenase (ubiquinone), EC 1.1.2.3
   L-lactate + Ubiquinone-8 → Pyruvate + Ubiquinol-8  (cytosol)
   Genes: B953_RS08115 or B953_RS06455
   MetaNetX MNXR55668

21. L-Lactate dehydrogenase (menaquinone), EC 1.1.2.3
   L-lactate + Menaquinone 8 → Menaquinol 8 + Pyruvate  (cytosol)
   Genes: B953_RS08115 or B953_RS06455
   MetaNetX MNXR69304

22. Malic Enzyme (NADP), EC 1.1.1.40
   L-malate + NADP+ → CO2 + NADPH + Pyruvate  (cytosol)
   Genes: B953_RS15505
   Rhea 18256; KEGG R00216; MetaNetX MNXR101443